A KEGG organism pathway
Organism: Corynebacterium pseudotuberculosis 3/99-5 (Prokaryotes > Bacteria > Actinomycetota > Corynebacterium)
Genes are placed on KEGG's reference pathway by orthology. The organism may not use every step.

## Reactions
Dolichyl phosphate D-mannose + [Protein]-L-serine => (Man)1 (Ser/Thr)1. Dolichyl phosphate D-mannose + [Protein]-L-serine <=> Dolichyl phosphate + G13027 (R07620, EC 2.4.1.109). Catalysed by dolichyl-phosphate-mannose-protein mannosyltransferase: Cp3995_0685.

Name of this pathway: Mannose type O-glycan biosynthesis - Corynebacterium pseudotuberculosis 3/99-5
KEGG pathway cpl00515
Class: Metabolism > Glycan biosynthesis and metabolism

Biosynthesis of mammalian O-mannosyl glycans is initiated by the transfer of mannose from mannose-P-Dol to serine or threonine residue, followed by extensions with N-acetylglucosamine (GlcNAc) and galactose (Gal) to generate core M1, M2 and M3 glycans. Core M1 and M2 glycans can then be further attached by fucose residues, sialic acid terminals and sulfatded glucuroinc acid terminals. Core M3 glycan is involved in the synthesis of alpha-dystroglycan, a heavily glycosylated protein found in muscle and brain tissues. Core M3 glycan contains a tandem repeat of ribitol 5-phosphate (Rbo5P) and -alpha3-GlcA-beta3-Xyl- repeating structures. Defects of genes encoding core glycans and modified core M3 glycans are associated with various congenital diseases, such as muscular dystrophies caused by reduced O-mannosylation of alpha-dystroglycan in skeletal muscles.
